Organism: Homo sapiens
Category: Metabolite Pathway / Metabolic

Description:
A triglyceride (TG, triacylglycerol, TAG, or triacylglyceride) is an ester derived from glycerol and three fatty acids. Triglycerides are the main constituents of body fat in humans and other animals, as well as vegetable fat. They are also present in the blood to enable the bidirectional transference of adipose fat and blood glucose from the liver, and are a major component of human skin oils. (Wikipedia) De novo biosynthesis of triglycerides is also known as the phosphatidic acid pathway, and it is mainly associated with the liver and adipose tissue. All membrane-localized enzymes are coloured dark green in the image. First, dihydroxyacetone phosphate (or glycerone phosphate) from glycolysis is used by the cytosolic enzyme glycerol-3-phosphate dehydrogenase [NAD(+)] to synthesize sn-glycerol 3-phosphate. Second, the mitochondrial outer membrane enzyme glycerol-3-phosphate acyltransferase esterifies an acyl-group to the sn-1 position of sn-glycerol 3-phosphate to form 1-acyl-sn-glycerol 3-phosphate (lysophosphatidic acid or LPA). The next three steps are localized to the endoplasmic reticulum membrane. The enzyme 1-acyl-sn-glycerol-3-phosphate acyltransferase converts LPA into phosphatidic acid (1,2-diacyl-sn-glycerol 3-phosphate) by esterifying an acyl-group to the sn-2 position of the glycerol backbone. Next, magnesium-dependent phosphatidate phosphatase catalyzes the conversion of phosphatidic acid into diacylglycerol. Last, the enzyme diacylglycerol O-acyltransferase synthesizes triacylglycerol from diacylglycerol and a fatty acyl-CoA.

Steps:
1. NADH + Dihydroxyacetone phosphate + Hydrogen Ion => NAD + Glycerol 3-phosphate; catalysed by Glycerol-3-phosphate dehydrogenase [NAD(+)], cytoplasmic (GPD1)
2. Palmityl-CoA + Glycerol 3-phosphate => Coenzyme A + LPA(16:0/0:0); catalysed by Glycerol-3-phosphate acyltransferase 1, mitochondrial (GPAM)
3. LPA(16:0/0:0) + Meadoyl-CoA => Coenzyme A + PA(16:0/20:3(5Z,8Z,11Z)); catalysed by 1-acyl-sn-glycerol-3-phosphate acyltransferase alpha (AGPAT1)
4. Water + PA(16:0/20:3(5Z,8Z,11Z)) => DG(16:0/20:3(5Z,8Z,11Z)/0:0) + Phosphate; catalysed by Phosphatidate phosphatase LPIN1 (LPIN1)
5. Palmityl-CoA + DG(16:0/20:3(5Z,8Z,11Z)/0:0) => Coenzyme A + TG(16:0/20:3(5Z,8Z,11Z)/16:0); catalysed by Diacylglycerol O-acyltransferase 1 (DGAT1)

Linked pathways:
Glycolysis via Dihydroxyacetone phosphate

Proteins:
Glycerol-3-phosphate acyltransferase 1, mitochondrial (GPAM, Q9HCL2); Glycerol-3-phosphate dehydrogenase [NAD(+)], cytoplasmic (GPD1, P21695); 1-acyl-sn-glycerol-3-phosphate acyltransferase alpha (AGPAT1, Q99943); Diacylglycerol O-acyltransferase 1 (DGAT1, O75907); Phosphatidate phosphatase LPIN1 (LPIN1, Q14693)

Metabolites:
Coenzyme A; DG(16:0/20:3(5Z,8Z,11Z)/0:0); Dihydroxyacetone phosphate; Glycerol 3-phosphate; Hydrogen Ion; LPA(16:0/0:0); Meadoyl-CoA; NAD; NADH; PA(16:0/20:3(5Z,8Z,11Z)); Palmityl-CoA; Phosphate; TG(16:0/20:3(5Z,8Z,11Z)/16:0); Water

References:
PMID 18238778, PMID 21873652, PMID 16214399, PMID 8944226, PMID 24549054, PMID 7772607, PMID 14702039, PMID 17974005

Pathway: De Novo Triacylglycerol Biosynthesis TG(16:0/20:3(5Z,8Z,11Z)/16:0) (SMP0017875, PW018750)